# Biosynthesis of secondary metabolites - Snodgrassella communis (part 2 of 2)
KEGG pathway scom01110
Organism: Snodgrassella communis (Prokaryotes > Bacteria > Betaproteobacteria > Snodgrassella)
Derived from the reference map by orthology, which does not show that the pathway is active here.
Only part of this genome's gene assignments is listed here.

Further reactions:
- 5-Amino-6-(1-D-ribitylamino)uracil + L-3,4-Dihydroxybutan-2-one 4-phosphate <=> 6,7-Dimethyl-8-(D-ribityl)lumazine. 5-Amino-6-(1-D-ribitylamino)uracil + L-3,4-Dihydroxybutan-2-one 4-phosphate <=> 6,7-Dimethyl-8-(D-ribityl)lumazine + 2 H2O + Orthophosphate (R04457, EC 2.5.1.78). Catalysed by 6,7-dimethyl-8-ribityllumazine synthase: ribH (PYG29_04605).
- 6,7-Dimethyl-8-(D-ribityl)lumazine <=> Riboflavin. 2 6,7-Dimethyl-8-(D-ribityl)lumazine <=> Riboflavin + 5-Amino-6-(1-D-ribitylamino)uracil (R00066, EC 2.5.1.9). Catalysed by riboflavin synthase: PYG29_04915.
- Riboflavin <=> FMN. ATP + Riboflavin <=> ADP + FMN (R00549, EC 2.7.1.26). Catalysed by riboflavin kinase / FMN adenylyltransferase: ribF (PYG29_03575).
- FMN <=> FAD. ATP + FMN <=> Diphosphate + FAD (R00161, EC 2.7.7.2). Catalysed by riboflavin kinase / FMN adenylyltransferase: ribF.
- Demethylmenaquinol <=> Menaquinol. Demethylmenaquinol + S-Adenosyl-L-methionine <=> Menaquinol + S-Adenosyl-L-homocysteine (R09736, EC 2.1.1.163). Catalysed by demethylmenaquinone methyltransferase / 2-methoxy-6-polyprenyl-1,4-benzoquinol methylase: ubiE.
- D-Mannose 6-phosphate <=> D-Mannose 1-phosphate (R01818, EC 5.4.2.8). Catalysed by phosphomannomutase / phosphoglucomutase: PYG29_07125.
- Anthraniloyl-CoA <=> 2-Methylquinolin-4-ol. Anthraniloyl-CoA + 2 Malonyl-CoA <=> 2-Methylquinolin-4-ol + 3 CO2 + 3 CoA (R12049, EC 2.3.1.-). Catalysed by acyl carrier protein: acpP (PYG29_09945).
- Indoleglycerol phosphate <=> Indole. Indoleglycerol phosphate <=> Indole + D-Glyceraldehyde 3-phosphate (R02340, EC 4.2.1.20). Catalysed by tryptophan synthase alpha chain: trpA; tryptophan synthase beta chain: trpB.
- L-Methionine <=> S-Adenosyl-L-methionine. Orthophosphate + Diphosphate + S-Adenosyl-L-methionine <=> ATP + L-Methionine + H2O (R00177, EC 2.5.1.6). Catalysed by S-adenosylmethionine synthetase: metK (PYG29_02750).
- Prephenate <=> L-Arogenate. Oxaloacetate + L-Arogenate <=> L-Aspartate + Prephenate (R01731, EC 2.6.1.57). Catalysed by aromatic-amino-acid transaminase: PYG29_04850.
- L-Arogenate <=> L-Phenylalanine. L-Arogenate <=> L-Phenylalanine + H2O + CO2 (R00691, EC 4.2.1.51). Catalysed by chorismate mutase / prephenate dehydratase: pheA.
- L-Glutamate + L-Cysteine => gamma-L-Glutamyl-L-cysteine. ATP + L-Glutamate + L-Cysteine <=> ADP + Orthophosphate + gamma-L-Glutamyl-L-cysteine (R00894, EC 6.3.2.2). Catalysed by glutamate---cysteine ligase: gshA (PYG29_07890).
- trans,trans-Farnesyl diphosphate <=> di-trans,poly-cis-Undecaprenyl diphosphate. trans,trans-Farnesyl diphosphate + 8 Isopentenyl diphosphate <=> di-trans,poly-cis-Undecaprenyl diphosphate + 8 Diphosphate (R06447, EC 2.5.1.31). Catalysed by undecaprenyl diphosphate synthase: PYG29_00975.
- trans,trans-Farnesyl diphosphate <=> all-trans-Octaprenyl diphosphate. trans,trans-Farnesyl diphosphate + 5 Isopentenyl diphosphate <=> all-trans-Octaprenyl diphosphate + 5 Diphosphate (R09248, EC 2.5.1.90). Catalysed by octaprenyl-diphosphate synthase: PYG29_03900.
- S-Farnesyl protein <=> Protein C-terminal S-farnesyl-L-cysteine. S-Farnesyl protein + H2O <=> Protein C-terminal S-farnesyl-L-cysteine + Peptide (R09845, EC 3.4.24.84). Catalysed by STE24 endopeptidase: PYG29_02190.
- Acyl-carrier protein + Malonyl-CoA <=> Malonyl-[acyl-carrier protein]. Malonyl-CoA + Acyl-carrier protein <=> CoA + Malonyl-[acyl-carrier protein] (R01626, EC 2.3.1.39). Catalysed by [acyl-carrier-protein] S-malonyltransferase: fabD (PYG29_03405).
- Acetyl-CoA <=> Malonyl-CoA. ATP + Acetyl-CoA + HCO3- <=> ADP + Orthophosphate + Malonyl-CoA (R00742, EC 6.4.1.2). Catalysed by acetyl-CoA carboxylase, biotin carboxylase subunit: accC (PYG29_09185); acetyl-CoA carboxylase carboxyl transferase subunit alpha: PYG29_09010; acetyl-CoA carboxylase carboxyl transferase subunit beta: accD (PYG29_03280); acetyl-CoA carboxylase biotin carboxyl carrier protein: accB (PYG29_09180).
- Malonyl-CoA <=> Dodecanoyl-[acyl-carrier protein]. Malonyl-CoA + Acetyl-CoA <=> Dodecanoyl-[acyl-carrier protein] (R11671). Catalysed by 3-oxoacyl-[acyl-carrier protein] reductase: fabG (PYG29_03410), fabG (PYG29_09735); enoyl-[acyl-carrier protein] reductase I: fabI (PYG29_07260); [acyl-carrier-protein] S-malonyltransferase: fabD.
- Pyruvate <=> Phosphoenolpyruvate. ATP + Pyruvate + H2O <=> AMP + Phosphoenolpyruvate + Orthophosphate (R00199, EC 2.7.9.2). Catalysed by pyruvate, water dikinase: ppsA (PYG29_06650).
- Pyruvate <=> Acetyl-CoA. Pyruvate + CoA + NAD+ <=> Acetyl-CoA + CO2 + NADH + H+ (R00209, EC 1.2.1.104). Catalysed by pyruvate dehydrogenase E1 component: aceE (PYG29_04960); dihydrolipoyl dehydrogenase: lpdA; pyruvate dehydrogenase E2 component (dihydrolipoyllysine-residue acetyltransferase): aceF (PYG29_04965).
- 4-Coumarate <=> 4-Hydroxystyrene. 4-Coumarate <=> 4-Hydroxystyrene + CO2 (R02952, EC 4.1.1.102). Catalysed by flavin prenyltransferase: PYG29_09375.
- L-Tyrosine <=> 3-(4-Hydroxyphenyl)pyruvate. L-Tyrosine + 2-Oxoglutarate <=> 3-(4-Hydroxyphenyl)pyruvate + L-Glutamate (R00734, EC 2.6.1.57, 2.6.1.9). Catalysed by histidinol-phosphate aminotransferase: hisC; aromatic-amino-acid transaminase: PYG29_04850.
- Dimethylallyl diphosphate <=> tRNA containing 6-isopentenyladenosine. Dimethylallyl diphosphate + tRNA adenine <=> Diphosphate + tRNA containing 6-isopentenyladenosine (R01122, EC 2.5.1.75). Catalysed by tRNA dimethylallyltransferase: miaA (PYG29_09320).
- Dimethylallyl diphosphate <=> 1-Hydroxy-2-methyl-2-butenyl 4-diphosphate. Dimethylallyl diphosphate + 2 Oxidized ferredoxin + H2O <=> 1-Hydroxy-2-methyl-2-butenyl 4-diphosphate + 2 Reduced ferredoxin + 2 H+ (R08210, EC 1.17.7.4). Catalysed by 4-hydroxy-3-methylbut-2-en-1-yl diphosphate reductase: ispH.
- Menaquinone <=> Menaquinol. Menaquinone + H+ + NADH <=> Menaquinol + NAD+ (R02964, EC 1.6.5.2). Catalysed by NAD(P)H dehydrogenase (quinone): PYG29_02925, wrbA (PYG29_07575).
- Isochorismate <=> Salicylate. Isochorismate <=> Salicylate + Pyruvate (R06602, EC 4.2.99.21). Catalysed by isochorismate pyruvate lyase: PYG29_10310.
- Phylloquinol <=> Phylloquinone. Phylloquinone + NADH + H+ <=> Phylloquinol + NAD+ (R03816, EC 1.6.5.2). Catalysed by NAD(P)H dehydrogenase (quinone): PYG29_02925, wrbA.
- (S)-2-Acetolactate <=> (R)-Acetoin. (S)-2-Acetolactate <=> (R)-Acetoin + CO2 (R02948, EC 4.1.1.5). Catalysed by acetolactate decarboxylase: budA (PYG29_02810).
- 2-Oxoglutarate <=> Succinyl-CoA. 2-Oxoglutarate + CoA + NAD+ <=> Succinyl-CoA + CO2 + NADH + H+ (R08549, EC 1.2.1.105). Catalysed by 2-oxoglutarate dehydrogenase E1 component: PYG29_07385; dihydrolipoyl dehydrogenase: lpdA; 2-oxoglutarate dehydrogenase E2 component (dihydrolipoamide succinyltransferase): odhB (PYG29_07380).
- L-Glutamate <=> 2-Oxoglutarate. 2 L-Glutamate + NADP+ <=> L-Glutamine + 2-Oxoglutarate + NADPH + H+ (R00114, EC 1.4.1.13). Catalysed by glutamate synthase (NADPH) large chain: gltB (PYG29_09870); glutamate synthase (NADPH) small chain: PYG29_09865.
- L-Glutamate <=> L-Glutamyl 5-phosphate. ATP + L-Glutamate <=> ADP + L-Glutamyl 5-phosphate (R00239, EC 2.7.2.11). Catalysed by glutamate 5-kinase: proB (PYG29_10235).
- L-Glutamate <=> N-Acetyl-L-glutamate. Acetyl-CoA + L-Glutamate <=> CoA + N-Acetyl-L-glutamate (R00259, EC 2.3.1.1). Catalysed by glutamate N-acetyltransferase / amino-acid N-acetyltransferase: argJ (PYG29_03955); amino-acid N-acetyltransferase: argA (PYG29_09200).
- N-Acetyl-L-glutamate <=> N-Acetyl-L-glutamate 5-phosphate. ATP + N-Acetyl-L-glutamate <=> ADP + N-Acetyl-L-glutamate 5-phosphate (R02649, EC 2.7.2.8). Catalysed by acetylglutamate kinase: argB (PYG29_06610).
- Uroporphyrinogen I <=> Coproporphyrinogen I. Uroporphyrinogen I <=> Coproporphyrinogen I + 4 CO2 (R04972, EC 4.1.1.37). Catalysed by uroporphyrinogen decarboxylase: hemE.
- Heme <=> Heme O. Heme + H2O + trans,trans-Farnesyl diphosphate <=> Heme O + Diphosphate (R07411, EC 2.5.1.141). Catalysed by heme o synthase: cyoE (PYG29_05040).
- Heme <=> Biliverdin-IX-delta. Heme + 3 Reduced acceptor + 3 Oxygen <=> Biliverdin-IX-delta + CO + Fe2+ + 3 Acceptor + 3 H2O (R11816, EC 1.14.99.58). Catalysed by heme oxygenase (biliverdin-IX-beta and delta-forming): PYG29_03930.
- 3-Phospho-D-glycerate <=> 3-Phospho-D-glyceroyl phosphate. ATP + 3-Phospho-D-glycerate <=> ADP + 3-Phospho-D-glyceroyl phosphate (R01512, EC 2.7.2.3). Catalysed by phosphoglycerate kinase: PYG29_03035.
- L-Serine <=> Pyruvate. L-Serine <=> Pyruvate + Ammonia (R00220, EC 4.3.1.19). Catalysed by threonine dehydratase: ilvA (PYG29_05185).
- L-Serine <=> O-Phospho-L-serine. O-Phospho-L-serine + H2O <=> L-Serine + Orthophosphate (R00582, EC 3.1.3.3). Catalysed by phosphoserine phosphatase: serB (PYG29_03670).
- O-Phospho-L-serine <=> 3-Phosphonooxypyruvate. O-Phospho-L-serine + 2-Oxoglutarate <=> 3-Phosphonooxypyruvate + L-Glutamate (R04173, EC 2.6.1.52). Catalysed by phosphoserine aminotransferase: serC (PYG29_05805).
- 2-(2'-Methylthio)ethylmalic acid <=> 3-(2'-Methylthio)ethylmalic acid (R08620, EC 4.2.1.170). Catalysed by 3-isopropylmalate/(R)-2-methylmalate dehydratase large subunit: leuC.
- 2-Oxo-5-methylthiopentanoic acid <=> Homomethionine. 2-Oxo-5-methylthiopentanoic acid + L-Amino acid <=> Homomethionine + 2-Oxo acid (R08622, EC 2.6.1.-). Catalysed by branched-chain amino acid aminotransferase: PYG29_07245.
- L-Homocysteine <=> L-Methionine. 5-Methyltetrahydropteroyltri-L-glutamate + L-Homocysteine <=> Tetrahydropteroyltri-L-glutamate + L-Methionine (R04405, EC 2.1.1.14). Catalysed by 5-methyltetrahydropteroyltriglutamate--homocysteine methyltransferase: metE (PYG29_01285).
- D-Glycerate <=> 2-Phospho-D-glycerate. D-Glycerate + ATP <=> 2-Phospho-D-glycerate + ADP (R08572, EC 2.7.1.165). Catalysed by glycerate 2-kinase: PYG29_08220.
- 2-Phospho-D-glycerate <=> Phosphoenolpyruvate. 2-Phospho-D-glycerate <=> Phosphoenolpyruvate + H2O (R00658, EC 4.2.1.11). Catalysed by enolase 1/2/3: eno (PYG29_07975).
- 2-Phospho-D-glycerate <=> 3-Phospho-D-glycerate (R01518, EC 5.4.2.12). Catalysed by 2,3-bisphosphoglycerate-independent phosphoglycerate mutase: gpmI (PYG29_06625).
- Ammonia <=> Carbamoyl phosphate. ATP + Ammonia + HCO3- <=> ADP + Carbamoyl phosphate + H2O (R00150, EC 2.7.2.2). Catalysed by carbamate kinase: arcC (PYG29_08415).
- Ammonia <=> L-Glutamine. L-Glutamine + H2O <=> L-Glutamate + Ammonia (R00256, EC 6.3.5.5). Catalysed by carbamoyl-phosphate synthase large subunit: carB; carbamoyl-phosphate synthase small subunit: carA.
- L-Proline <=> (S)-1-Pyrroline-5-carboxylate. L-Proline + NAD+ <=> (S)-1-Pyrroline-5-carboxylate + NADH + H+ (R01248, EC 1.5.1.2). Catalysed by pyrroline-5-carboxylate reductase: proC (PYG29_01750).
- L-Proline <=> (S)-1-Pyrroline-5-carboxylate. L-Proline + NADP+ <=> (S)-1-Pyrroline-5-carboxylate + NADPH + H+ (R01251, EC 1.5.1.2). Catalysed by pyrroline-5-carboxylate reductase: proC.
- ATP + Glycerone <=> ADP + Glycerone phosphate (R01011, EC 2.7.1.29). Catalysed by glycerone kinase: PYG29_03480.
- CDP-diacylglycerol <=> Phosphatidylserine. CDP-diacylglycerol + L-Serine <=> CMP + Phosphatidylserine (R01800, EC 2.7.8.8). Catalysed by CDP-diacylglycerol---serine O-phosphatidyltransferase: pssA (PYG29_03950).
- Phosphatidylserine <=> Phosphatidylethanolamine. Phosphatidylserine <=> Phosphatidylethanolamine + CO2 (R02055, EC 4.1.1.65). Catalysed by phosphatidylserine decarboxylase: PYG29_03940.
- Phosphatidate <=> CDP-diacylglycerol. CTP + Phosphatidate <=> Diphosphate + CDP-diacylglycerol (R01799, EC 2.7.7.41). Catalysed by phosphatidate cytidylyltransferase: PYG29_00970.
- Phosphatidate <=> 1-Acyl-sn-glycerol 3-phosphate. Phosphatidate + CoA <=> 1-Acyl-sn-glycerol 3-phosphate + Acyl-CoA (R02241, EC 2.3.1.51). Catalysed by 1-acyl-sn-glycerol-3-phosphate acyltransferase: PYG29_05865, PYG29_05915.
- 1,2-Diacyl-sn-glycerol <=> Phosphatidate. ATP + 1,2-Diacyl-sn-glycerol <=> ADP + Phosphatidate (R02240, EC 2.7.1.107). Catalysed by diacylglycerol kinase (ATP): PYG29_07875.
- ADP <=> ATP. ATP + NDP <=> ADP + Nucleoside triphosphate (R00331, EC 2.7.4.6). Catalysed by nucleoside-diphosphate kinase: ndk (PYG29_07085).
- L-Glutamate 5-semialdehyde <=> L-Glutamyl 5-phosphate. L-Glutamate 5-semialdehyde + Orthophosphate + NADP+ <=> L-Glutamyl 5-phosphate + NADPH + H+ (R03313, EC 1.2.1.41). Catalysed by glutamate-5-semialdehyde dehydrogenase: PYG29_04905.
- N-Acetyl-L-glutamate 5-semialdehyde <=> N-Acetyl-L-glutamate 5-phosphate. N-Acetyl-L-glutamate 5-semialdehyde + Orthophosphate + NADP+ <=> N-Acetyl-L-glutamate 5-phosphate + NADPH + H+ (R03443, EC 1.2.1.38). Catalysed by N-acetyl-gamma-glutamyl-phosphate reductase: argC (PYG29_08025).
- S-Adenosylmethioninamine + Putrescine <=> Spermidine. S-Adenosylmethioninamine + Putrescine <=> 5'-Methylthioadenosine + Spermidine (R01920, EC 2.5.1.16). Catalysed by spermidine synthase: PYG29_09060, PYG29_09855.
- sn-Glycerol 3-phosphate <=> Glycerone phosphate. sn-Glycerol 3-phosphate + NAD+ <=> Glycerone phosphate + NADH + H+ (R00842, EC 1.1.1.94). Catalysed by glycerol-3-phosphate dehydrogenase (NAD(P)+): PYG29_09935.
- sn-Glycerol 3-phosphate <=> Glycerone phosphate. sn-Glycerol 3-phosphate + NADP+ <=> Glycerone phosphate + NADPH + H+ (R00844, EC 1.1.1.94). Catalysed by glycerol-3-phosphate dehydrogenase (NAD(P)+): PYG29_09935.
- sn-Glycerol 3-phosphate <=> 1-Acyl-sn-glycerol 3-phosphate. Acyl phosphate + sn-Glycerol 3-phosphate <=> 1-Acyl-sn-glycerol 3-phosphate + Orthophosphate (R12241, EC 2.3.1.275). Catalysed by acyl phosphate:glycerol-3-phosphate acyltransferase: plsY (PYG29_09285).
- D-Ribulose 5-phosphate <=> D-Xylulose 5-phosphate (R01529, EC 5.1.3.1). Catalysed by ribulose-phosphate 3-epimerase: rpe (PYG29_06460).
- 2-Polyprenyl-6-methoxy-1,4-benzoquinone <=> 2-Polyprenyl-3-methyl-6-methoxy-1,4-benzoquinone. 2-Polyprenyl-6-methoxy-1,4-benzoquinone + S-Adenosyl-L-methionine <=> 2-Polyprenyl-3-methyl-6-methoxy-1,4-benzoquinone + S-Adenosyl-L-homocysteine (R08774). Catalysed by demethylmenaquinone methyltransferase / 2-methoxy-6-polyprenyl-1,4-benzoquinol methylase: ubiE.
- D-Fructose 1,6-bisphosphate <=> Glycerone phosphate + D-Glyceraldehyde 3-phosphate (R01068, EC 4.1.2.13). Catalysed by fructose-bisphosphate aldolase, class II: fba (PYG29_00795).
- D-Glyceraldehyde 3-phosphate <=> Glycerone phosphate (R01015, EC 5.3.1.1). Catalysed by triosephosphate isomerase (TIM): tpiA (PYG29_09970).
- D-Glyceraldehyde 3-phosphate <=> 3-Phospho-D-glyceroyl phosphate. D-Glyceraldehyde 3-phosphate + Orthophosphate + NAD+ <=> 3-Phospho-D-glyceroyl phosphate + NADH + H+ (R01061, EC 1.2.1.12). Catalysed by glyceraldehyde 3-phosphate dehydrogenase (phosphorylating): gap (PYG29_01690).
- D-Glyceraldehyde 3-phosphate + D-Fructose 6-phosphate <=> D-Erythrose 4-phosphate + D-Xylulose 5-phosphate. D-Fructose 6-phosphate + D-Glyceraldehyde 3-phosphate <=> D-Erythrose 4-phosphate + D-Xylulose 5-phosphate (R01067, EC 2.2.1.1). Catalysed by transketolase: tkt (PYG29_02985).
- D-Glyceraldehyde 3-phosphate + Sedoheptulose 7-phosphate <=> D-Xylulose 5-phosphate + D-Ribose 5-phosphate. Sedoheptulose 7-phosphate + D-Glyceraldehyde 3-phosphate <=> D-Ribose 5-phosphate + D-Xylulose 5-phosphate (R01641, EC 2.2.1.1). Catalysed by transketolase: tkt.
- D-Ribose 5-phosphate <=> 5-Phospho-alpha-D-ribose 1-diphosphate. ATP + D-Ribose 5-phosphate <=> AMP + 5-Phospho-alpha-D-ribose 1-diphosphate (R01049, EC 2.7.6.1). Catalysed by ribose-phosphate pyrophosphokinase: PYG29_05955.
- D-Ribose 5-phosphate <=> D-Ribulose 5-phosphate (R01056, EC 5.3.1.6). Catalysed by ribose 5-phosphate isomerase A: rpiA (PYG29_08575).
- D-Glyceraldehyde 3-phosphate + Sedoheptulose 7-phosphate <=> D-Erythrose 4-phosphate + D-Fructose 6-phosphate. Sedoheptulose 7-phosphate + D-Glyceraldehyde 3-phosphate <=> D-Erythrose 4-phosphate + D-Fructose 6-phosphate (R08575, EC 2.2.1.2). Catalysed by transaldolase: tal (PYG29_03870).
- D-Fructose 6-phosphate <=> D-Fructose 1,6-bisphosphate. D-Fructose 1,6-bisphosphate + H2O <=> D-Fructose 6-phosphate + Orthophosphate (R00762, EC 3.1.3.11). Catalysed by fructose-1,6-bisphosphatase I: PYG29_07285.
- 2-Oxoadipate <=> Glutaryl-CoA. 2-Oxoadipate + CoA + NAD+ <=> Glutaryl-CoA + CO2 + NADH + H+ (R01933, EC 1.2.1.-). Catalysed by dihydrolipoyl dehydrogenase: lpdA; 2-oxoglutarate dehydrogenase E2 component (dihydrolipoamide succinyltransferase): odhB.
- Indole <=> L-Tryptophan. L-Serine + Indole <=> L-Tryptophan + H2O (R00674, EC 4.2.1.20). Catalysed by tryptophan synthase alpha chain: trpA; tryptophan synthase beta chain: trpB.
- S-Adenosyl-L-methionine <=> S-Adenosylmethioninamine. S-Adenosyl-L-methionine + H+ <=> S-Adenosylmethioninamine + CO2 (R00178, EC 4.1.1.50). Catalysed by S-adenosylmethionine decarboxylase: speD (PYG29_09835).
- L-Arginine <=> L-Citrulline. L-Arginine + H2O <=> L-Citrulline + Ammonia (R00552, EC 3.5.3.6). Catalysed by arginine deiminase: PYG29_08425.
- Prephenate <=> 3-(4-Hydroxyphenyl)pyruvate. Prephenate + NAD+ <=> 3-(4-Hydroxyphenyl)pyruvate + CO2 + NADH + H+ (R01728, EC 1.3.1.12). Catalysed by prephenate dehydrogenase: PYG29_03300.
- Isocitrate <=> Oxalosuccinate. Isocitrate + NADP+ <=> Oxalosuccinate + NADPH + H+ (R01899, EC 1.1.1.42). Catalysed by isocitrate dehydrogenase: icd (PYG29_06130).
- Oxalosuccinate <=> 2-Oxoglutarate. Oxalosuccinate <=> 2-Oxoglutarate + CO2 (R00268, EC 1.1.1.42). Catalysed by isocitrate dehydrogenase: icd.
- (S)-Malate <=> Oxaloacetate. (S)-Malate + Quinone <=> Oxaloacetate + Hydroquinone (R00361, EC 1.1.5.4). Catalysed by malate dehydrogenase (quinone): mqo (PYG29_03150).
- (S)-Malate <=> Fumarate. (S)-Malate <=> Fumarate + H2O (R01082, EC 4.2.1.2). Catalysed by fumarate hydratase, class II: fumC (PYG29_05455).
- D-Glucose 1-phosphate <=> alpha-D-Glucose 6-phosphate (R00959, EC 5.4.2.2). Catalysed by phosphomannomutase / phosphoglucomutase: PYG29_07125.
- alpha-D-Glucose 6-phosphate <=> beta-D-Glucose 6-phosphate (R02739, EC 5.3.1.9). Catalysed by glucose-6-phosphate isomerase: pgi (PYG29_02180).
- D-Glucono-1,5-lactone 6-phosphate <=> 6-Phospho-D-gluconate. D-Glucono-1,5-lactone 6-phosphate + H2O <=> 6-Phospho-D-gluconate (R02035, EC 3.1.1.31). Catalysed by 6-phosphogluconolactonase: pgl (PYG29_10210).
- alpha-D-Glucose 6-phosphate <=> beta-D-Fructose 6-phosphate (R02740, EC 5.3.1.9). Catalysed by glucose-6-phosphate isomerase: pgi.
- alpha-D-Glucose 6-phosphate <=> D-Fructose 6-phosphate (R13199, EC 5.3.1.9). Catalysed by glucose-6-phosphate isomerase: pgi.
- D-Glucose 1-phosphate <=> D-Glucose 6-phosphate (R08639, EC 5.4.2.2). Catalysed by phosphomannomutase / phosphoglucomutase: PYG29_07125.
- D-Glucose 6-phosphate <=> D-Fructose 6-phosphate (R00771, EC 5.3.1.9). Catalysed by glucose-6-phosphate isomerase: pgi.
- 1D-myo-Inositol 3-phosphate <=> myo-Inositol. 1D-myo-Inositol 3-phosphate + H2O <=> myo-Inositol + Orthophosphate (R01187, EC 3.1.3.25). Catalysed by myo-inositol-1(or 4)-monophosphatase: PYG29_06330.
- L-Homoserine <=> O-Succinyl-L-homoserine. Succinyl-CoA + L-Homoserine <=> CoA + O-Succinyl-L-homoserine (R01777, EC 2.3.1.46). Catalysed by homoserine O-acetyltransferase/O-succinyltransferase: PYG29_07435.
- O-Succinyl-L-homoserine <=> Succinate + L-Cystathionine. O-Succinyl-L-homoserine + L-Cysteine <=> L-Cystathionine + Succinate (R03260, EC 2.5.1.48). Catalysed by cystathionine gamma-synthase: PYG29_03085.
- Succinate <=> Fumarate. Succinate + NAD+ <=> Fumarate + NADH + H+ (R00402, EC 1.3.1.6). Catalysed by fumarate reductase (NADH): PYG29_05415.
- Succinate <=> Fumarate. Quinone + Succinate <=> Hydroquinone + Fumarate (R02164, EC 1.3.5.1). Catalysed by succinate dehydrogenase flavoprotein subunit: sdhA (PYG29_07405); succinate dehydrogenase iron-sulfur subunit: PYG29_07400; succinate dehydrogenase cytochrome b subunit: sdhC (PYG29_07415); succinate dehydrogenase membrane anchor subunit: sdhD (PYG29_07410).
- Succinate <=> Succinyl-CoA. Succinyl-CoA + Acetate <=> Acetyl-CoA + Succinate (R10343, EC 2.8.3.18). Catalysed by succinyl-CoA:acetate CoA-transferase: PYG29_09325.
- L-Threonine <=> Glycine. L-Threonine <=> Glycine + Acetaldehyde (R00751, EC 4.1.2.48). Catalysed by threonine aldolase: PYG29_01180.
- L-Threonine <=> 2-Oxobutanoate. L-Threonine <=> 2-Oxobutanoate + Ammonia (R00996, EC 4.3.1.19). Catalysed by threonine dehydratase: ilvA.
- Fe-coproporphyrin III <=> Coproporphyrin III. Fe-coproporphyrin III + 2 H+ <=> Coproporphyrin III + Fe2+ (R11329, EC 4.99.1.9). Catalysed by protoporphyrin/coproporphyrin ferrochelatase: hemH.
- Aminofructose 6-phosphate <=> Iminoerythrose 4-phosphate. Aminofructose 6-phosphate + D-Ribose 5-phosphate <=> Iminoerythrose 4-phosphate + Sedoheptulose 7-phosphate (R06590, EC 2.2.1.1). Catalysed by transketolase: tkt.
- AMP <=> ADP. ATP + AMP <=> 2 ADP (R00127, EC 2.7.4.3). Catalysed by adenylate kinase: adk (PYG29_06225).
- IMP <=> 1-(5'-Phosphoribosyl)-5-formamido-4-imidazolecarboxamide. IMP + H2O <=> 1-(5'-Phosphoribosyl)-5-formamido-4-imidazolecarboxamide (R01127, EC 3.5.4.10). Catalysed by phosphoribosylaminoimidazolecarboxamide formyltransferase / IMP cyclohydrolase: purH (PYG29_02390).
- IMP <=> Xanthosine 5'-phosphate. IMP + NAD+ + H2O <=> Xanthosine 5'-phosphate + NADH + H+ (R01130, EC 1.1.1.205). Catalysed by IMP dehydrogenase: guaB (PYG29_08155).
- Xanthosine 5'-phosphate <=> Xanthine. Xanthosine 5'-phosphate + Diphosphate <=> Xanthine + 5-Phospho-alpha-D-ribose 1-diphosphate (R02142, EC 2.4.2.8). Catalysed by hypoxanthine phosphoribosyltransferase: PYG29_02560.
- Xanthosine 5'-phosphate <=> Xanthosine. Xanthosine 5'-phosphate + H2O <=> Xanthosine + Orthophosphate (R02719, EC 3.1.3.5). Catalysed by 5'-nucleotidase: PYG29_01365; 5'/3'-nucleotidase: surE (PYG29_08740).
- L-Asparagine <=> L-Aspartate. L-Asparagine + H2O <=> L-Aspartate + Ammonia (R00485, EC 3.5.1.1). Catalysed by L-asparaginase: PYG29_08330.
- Sulfate <=> Adenylyl sulfate. ATP + Sulfate <=> Diphosphate + Adenylyl sulfate (R00529, EC 2.7.7.4). Catalysed by sulfate adenylyltransferase subunit 1: PYG29_00650; sulfate adenylyltransferase subunit 2: cysD (PYG29_00660).
- N-Acetylornithine <=> L-Ornithine. N-Acetylornithine + H2O <=> Acetate + L-Ornithine (R00669, EC 3.5.1.16). Catalysed by acetylornithine deacetylase: argE (PYG29_02545).
- (S)-Lactate <=> Pyruvate. (S)-Lactate + NAD+ <=> Pyruvate + NADH + H+ (R00703, EC 1.1.1.27). Catalysed by L-lactate dehydrogenase: PYG29_02040.
- Ethanol <=> Acetaldehyde. Ethanol + NAD+ <=> Acetaldehyde + NADH + H+ (R00754, EC 1.1.1.1). Catalysed by S-(hydroxymethyl)glutathione dehydrogenase / alcohol dehydrogenase: PYG29_02525; alcohol dehydrogenase, propanol-preferring: PYG29_03565, adhP (PYG29_08550).
- 5-Phosphoribosylamine <=> 5-Phospho-alpha-D-ribose 1-diphosphate. 5-Phosphoribosylamine + Diphosphate + L-Glutamate <=> L-Glutamine + 5-Phospho-alpha-D-ribose 1-diphosphate + H2O (R01072, EC 2.4.2.14). Catalysed by amidophosphoribosyltransferase: purF (PYG29_04245).
- L-Leucine <=> 4-Methyl-2-oxopentanoate. L-Leucine + 2-Oxoglutarate <=> 4-Methyl-2-oxopentanoate + L-Glutamate (R01090, EC 2.6.1.42). Catalysed by branched-chain amino acid aminotransferase: PYG29_07245.
- alpha-D-Glucose <=> beta-D-Glucose (R01602, EC 5.1.3.3). Catalysed by aldose 1-epimerase: PYG29_05000.
- Apo-[acyl-carrier protein] <=> Acyl-carrier protein. CoA + Apo-[acyl-carrier protein] <=> Adenosine 3',5'-bisphosphate + Acyl-carrier protein (R01625, EC 2.7.8.7). Catalysed by holo-[acyl-carrier protein] synthase: acpS (PYG29_05240).
- N-Acetylornithine <=> N-Acetyl-L-glutamate 5-semialdehyde. N-Acetylornithine + 2-Oxoglutarate <=> N-Acetyl-L-glutamate 5-semialdehyde + L-Glutamate (R02283, EC 2.6.1.11). Catalysed by acetylornithine/N-succinyldiaminopimelate aminotransferase: PYG29_04635.
- 5-Phosphoribosylamine <=> 5'-Phosphoribosylglycinamide. ATP + 5-Phosphoribosylamine + Glycine <=> ADP + Orthophosphate + 5'-Phosphoribosylglycinamide (R04144, EC 6.3.4.13). Catalysed by phosphoribosylamine---glycine ligase: purD (PYG29_01170).
- 5'-Phosphoribosylglycinamide <=> 5'-Phosphoribosyl-N-formylglycinamide. 10-Formyltetrahydrofolate + 5'-Phosphoribosylglycinamide <=> Tetrahydrofolate + 5'-Phosphoribosyl-N-formylglycinamide (R04325, EC 2.1.2.2). Catalysed by phosphoribosylglycinamide formyltransferase 1: purN (PYG29_05740).
- 5'-Phosphoribosyl-N-formylglycinamide <=> 2-(Formamido)-N1-(5'-phosphoribosyl)acetamidine. ATP + 5'-Phosphoribosyl-N-formylglycinamide + L-Glutamine + H2O <=> ADP + Orthophosphate + 2-(Formamido)-N1-(5'-phosphoribosyl)acetamidine + L-Glutamate (R04463, EC 6.3.5.3). Catalysed by phosphoribosylformylglycinamidine synthase: purL (PYG29_05270).
- 2-(Formamido)-N1-(5'-phosphoribosyl)acetamidine <=> Aminoimidazole ribotide. ATP + 2-(Formamido)-N1-(5'-phosphoribosyl)acetamidine <=> ADP + Orthophosphate + Aminoimidazole ribotide (R04208, EC 6.3.3.1). Catalysed by phosphoribosylformylglycinamidine cyclo-ligase: purM (PYG29_09035).
- Aminoimidazole ribotide <=> 5-Carboxyamino-1-(5-phospho-D-ribosyl)imidazole. ATP + Aminoimidazole ribotide + HCO3- <=> ADP + Orthophosphate + 5-Carboxyamino-1-(5-phospho-D-ribosyl)imidazole (R07404, EC 6.3.4.18). Catalysed by 5-(carboxyamino)imidazole ribonucleotide synthase: PYG29_05395.
- 5-Carboxyamino-1-(5-phospho-D-ribosyl)imidazole <=> 1-(5-Phospho-D-ribosyl)-5-amino-4-imidazolecarboxylate (R07405, EC 5.4.99.18). Catalysed by 5-(carboxyamino)imidazole ribonucleotide mutase: purE (PYG29_08305).
- 1-(5-Phospho-D-ribosyl)-5-amino-4-imidazolecarboxylate <=> 1-(5'-Phosphoribosyl)-5-amino-4-(N-succinocarboxamide)-imidazole. ATP + 1-(5-Phospho-D-ribosyl)-5-amino-4-imidazolecarboxylate + L-Aspartate <=> ADP + Orthophosphate + 1-(5'-Phosphoribosyl)-5-amino-4-(N-succinocarboxamide)-imidazole (R04591, EC 6.3.2.6). Catalysed by phosphoribosylaminoimidazole-succinocarboxamide synthase: PYG29_09070.
- 1-(5'-Phosphoribosyl)-5-amino-4-(N-succinocarboxamide)-imidazole <=> 1-(5'-Phosphoribosyl)-5-amino-4-imidazolecarboxamide. 1-(5'-Phosphoribosyl)-5-amino-4-(N-succinocarboxamide)-imidazole <=> Fumarate + 1-(5'-Phosphoribosyl)-5-amino-4-imidazolecarboxamide (R04559, EC 4.3.2.2). Catalysed by adenylosuccinate lyase: purB (PYG29_01060).
- 1-(5'-Phosphoribosyl)-5-amino-4-imidazolecarboxamide <=> 1-(5'-Phosphoribosyl)-5-formamido-4-imidazolecarboxamide. 10-Formyltetrahydrofolate + 1-(5'-Phosphoribosyl)-5-amino-4-imidazolecarboxamide <=> Tetrahydrofolate + 1-(5'-Phosphoribosyl)-5-formamido-4-imidazolecarboxamide (R04560, EC 2.1.2.3). Catalysed by phosphoribosylaminoimidazolecarboxamide formyltransferase / IMP cyclohydrolase: purH.
- 2-Octaprenyl-6-methoxy-1,4-benzoquinone <=> 2-Octaprenyl-3-methyl-6-methoxy-1,4-benzoquinone. 2-Octaprenyl-6-methoxy-1,4-benzoquinone + S-Adenosyl-L-methionine <=> 2-Octaprenyl-3-methyl-6-methoxy-1,4-benzoquinone + S-Adenosyl-L-homocysteine (R04990). Catalysed by demethylmenaquinone methyltransferase / 2-methoxy-6-polyprenyl-1,4-benzoquinol methylase: ubiE.
- 2-Octaprenyl-3-methyl-5-hydroxy-6-methoxy-1,4-benzoquinone <=> Ubiquinone-8. 2-Octaprenyl-3-methyl-5-hydroxy-6-methoxy-1,4-benzoquinone + S-Adenosyl-L-methionine <=> Ubiquinone-8 + S-Adenosyl-L-homocysteine (R05614, EC 2.1.1.64). Catalysed by 2-polyprenyl-6-hydroxyphenyl methylase / 3-demethylubiquinone-9 3-methyltransferase: ubiG.
- UDP-glucose <=> D-Glucose 1-phosphate. UTP + D-Glucose 1-phosphate <=> Diphosphate + UDP-glucose (R00289, EC 2.7.7.9). Catalysed by UTP--glucose-1-phosphate uridylyltransferase: galU (PYG29_00065), galU (PYG29_03485).
- Prephytoene diphosphate <=> all-trans-Phytoene + Diphosphate (R07270, EC 2.5.1.32). Catalysed by 15-cis-phytoene synthase: PYG29_06725.
- Enzyme N6-(dihydrolipoyl)lysine + NAD+ <=> Enzyme N6-(lipoyl)lysine + NADH + H+ (R07618, EC 1.8.1.4). Catalysed by dihydrolipoyl dehydrogenase: lpdA.

Other genes on the map:
- plsX (PYG29_03390): phosphate acyltransferase PlsX [K03621; EC 2.3.1.274]

Modules complete in this genome:
- Valine/isoleucine biosynthesis, pyruvate => valine / 2-oxobutanoate => isoleucine (M00019)
- Cysteine biosynthesis, serine => cysteine (M00021)
- Shikimate pathway, phosphoenolpyruvate + erythrose-4P => chorismate (M00022)
- Tryptophan biosynthesis, chorismate => tryptophan (M00023)
- Phenylalanine biosynthesis, chorismate => phenylpyruvate => phenylalanine (M00024)
- Histidine biosynthesis, PRPP => histidine (M00026)
- Threonine biosynthesis, aspartate => homoserine => threonine (M00018)
- Heme biosynthesis, plants and bacteria, glutamate => heme (M00121)
- Leucine biosynthesis, 2-oxoisovalerate => 2-oxoisocaproate (M00432)
- Siroheme biosynthesis, glutamyl-tRNA => siroheme (M00846)
- dTDP-L-Rha biosynthesis, Glc-1P => dTDP-L-Rha (M00793)
